MetaCyc:L-ornithine biosynthesis II in Arabidopsis thaliana
Subsystem of Model Exported from COBRA Toolbox (emilpaulitz/PCM), a genome-scale metabolic model of Arabidopsis thaliana. It holds 6 reactions and 2 genes.

1. ATP:L-glutamate 5-phosphotransferase (R00239_EXP_1), EC 2.7.2.11
   Adenosine 5-triphosphate + Glutamate + 2 H+, proton + 1.21586 prot_P54887 => Adenosine 5-diphosphate + L-gamma-glutamyl  (chloroplast)
   Genes: P5CS1 [At2g39800]
   Rhea 14877, 14878; KEGG R00239; MetaNetX MNXR100277

2. L-glutamate-5-semialdehyde:NADP+ 5-oxidoreductase (phosphorylating) (R03313_EXP_1), EC 1.2.1.41
   NADPH + L-gamma-glutamyl + 0.24298 prot_P54887 => NADP+ + Orthophosphate + H+, proton + L-glutamic  (chloroplast)
   Genes: P5CS1 [At2g39800]
   Rhea 19541, 19542; KEGG R03313; MetaNetX MNXR99896

3. ATP:L-glutamate 5-phosphotransferase (R00239_EXP_2), EC 2.7.2.11
   Adenosine 5-triphosphate + Glutamate + 2 H+, proton + 1.23415 prot_P54888 => Adenosine 5-diphosphate + L-gamma-glutamyl  (chloroplast)
   Genes: P5CS2 [At3g55610]
   Rhea 14877, 14878; KEGG R00239; MetaNetX MNXR100277

4. L-glutamate-5-semialdehyde:NADP+ 5-oxidoreductase (phosphorylating) (R03313_EXP_2), EC 1.2.1.41
   NADPH + L-gamma-glutamyl + 0.246635 prot_P54888 => NADP+ + Orthophosphate + H+, proton + L-glutamic  (chloroplast)
   Genes: P5CS2 [At3g55610]
   Rhea 19541, 19542; KEGG R03313; MetaNetX MNXR99896

5. L-ornithine:2-oxo-acid aminotransferase (R00667), EC 2.6.1.13
   alpha-Ketoglutarate, 2-Oxoglutarate + L-Ornithine + H+, proton + 0.306794 prot_standard => Glutamate + L-glutamic  (chloroplast)
   Rhea 25160, 25161; KEGG R00667; MetaNetX MNXR102220
   Note: Evidence and GPR from Uniprot or BRENDA

6. L-ornithine:2-oxo-acid aminotransferase (reversible) (R00667_REV), EC 2.6.1.13
   Glutamate + L-glutamic + 0.306794 prot_standard => alpha-Ketoglutarate, 2-Oxoglutarate + L-Ornithine + H+, proton  (chloroplast)
   Rhea 25160, 25161; KEGG R00667; MetaNetX MNXR102220
   Note: Evidence and GPR from Uniprot or BRENDA